AGORA2 Escherichia coli MP021017 2: Tetrahydrobiopterin metabolism
Organism: Escherichia coli MP021017 2
3 reactions and 2 genes.

1. 6, 7-Dihydropteridine Reductase, EC 1.5.1.34
   6,7-dihydrobiopterin + H+ + NADH -> NAD+ + 5,6,7,8-tetrahydrobiopterin  (cytosol)
   Genes: ECMP0210172_RS03975

2. GTP Cyclohydrolase I, EC 3.5.4.16
   GTP + H2O -> 7,8-dihydroneopterin 3-triphosphate(4-) + Formate + H+  (cytosol)
   Genes: 1116058.3.2593_1.peg

3. NADPH:6, 7-Dihydropteridine Oxidoreductase Ec:1.5.1.34
   6,7-dihydrobiopterin + H+ + NADPH -> NADP+ + 5,6,7,8-tetrahydrobiopterin  (cytosol)
   Genes: ECMP0210172_RS03975

Genes: ECMP0210172_RS03975, 1116058.3.2593_1.peg